Cardiolipin Biosynthesis CL(10:0/i-12:0/i-15:0/i-24:0) (SMP0180530)

Organism: Homo sapiens
Category: Metabolic

Description
Cardiolipin (CL) is an important component of the inner mitochondrial membrane where it constitutes about 20% of the total lipid composition. It is essential for the optimal function of numerous enzymes that are involved in mitochondrial energy metabolism (Wikipedia). Cardiolipin biosynthesis occurs mainly in the mitochondria, but there also exists an alternative synthesis route for CDP-diacylglycerol that takes place in the endoplasmic reticulum. This second route may supplement this pathway. All membrane-localized enzymes are coloured dark green in the image. First, dihydroxyacetone phosphate (or glycerone phosphate) from glycolysis is used by the cytosolic enzyme glycerol-3-phosphate dehydrogenase [NAD(+)] to synthesize sn-glycerol 3-phosphate. Second, the mitochondrial outer membrane enzyme glycerol-3-phosphate acyltransferase esterifies an acyl-group to the sn-1 position of sn-glycerol 3-phosphate to form 1-acyl-sn-glycerol 3-phosphate (lysophosphatidic acid or LPA). Third, the enzyme 1-acyl-sn-glycerol-3-phosphate acyltransferase converts LPA into phosphatidic acid (PA or 1,2-diacyl-sn-glycerol 3-phosphate) by esterifying an acyl-group to the sn-2 position of the glycerol backbone. PA is then transferred to the inner mitochondrial membrane to continue cardiolipin synthesis. Fourth, magnesium-dependent phosphatidate cytidylyltransferase catalyzes the conversion of PA into CDP-diacylglycerol. Fifth, CDP-diacylglycerol--glycerol-3-phosphate 3-phosphatidyltransferase synthesizes phosphatidylglycerophosphate (PGP). Sixth, phosphatidylglycerophosphatase and protein-tyrosine phosphatase dephosphorylates PGP to form phosphatidylglycerol (PG). Last, cardiolipin synthase catalyzes the synthesis of cardiolipin by transferring a phosphatidyl group from a second CDP-diacylglycerol to PG. It requires a divalent metal cation cofactor.

Reactions among these elements
1. Dihydroxyacetone phosphate + NADH => Glycerol 3-phosphate + NAD; catalyst: Glycerol-3-phosphate dehydrogenase [NAD(+)], cytoplasmic (GPD1)
2. Decanoyl-CoA + Glycerol 3-phosphate => Coenzyme A + LysoPA(10:0/0:0); catalyst: Glycerol-3-phosphate acyltransferase (GPAM), glycerol-3-phosphate acyltransferase
3. LysoPA(10:0/0:0) + Isododecanoyl-CoA => Coenzyme A + PA(10:0/i-12:0); catalyst: 1-Acyl-sn-glycerol-3-phosphate acyltransferase epsilon

Proteins
Glycerol-3-phosphate dehydrogenase [NAD(+)], cytoplasmic (GPD1, P21695); 1-Acyl-sn-glycerol-3-phosphate acyltransferase epsilon (AGPAT5, Q9NUQ2); Phosphatidate cytidylyltransferase 2 (CDS2, O95674); CDP-diacylglycerol--glycerol-3-phosphate 3-phosphatidyltransferase, mitochondrial (PGS1, Q32NB8); Phosphatidylglycerophosphatase and protein-tyrosine phosphatase 1 (PTPMT1, Q8WUK0); Cardiolipin synthase (CRLS1, Q9UJA2); Glycerol-3-phosphate acyltransferase

Genes in the diagram
GPAM

Metabolites
CDP-DG(i-15:0/i-24:0); Coenzyme A; Cytidine monophosphate; Cytidine triphosphate; Decanoyl-CoA; Dihydroxyacetone phosphate; Glycerol 3-phosphate; Hydrogen Ion; Isododecanoyl-CoA; LysoPA(10:0/0:0); NAD; NADH; PA(10:0/i-12:0); PG(16:0/16:0); Phosphate; Pyrophosphate; Water

References
PMID 16678169, PMID 21173190, PMID 22409430, PMID 18238778, PMID 24549054, PMID 7772607, PMID 14702039, PMID 17974005